Pathway: Biosynthesis of unsaturated fatty acids - Burkholderia glumae LMG 2196 = ATCC 33617
KEGG pathway bgu01040
Organism: Burkholderia glumae LMG 2196 = ATCC 33617 (Prokaryotes > Bacteria > Betaproteobacteria > Burkholderia)
Projected from a reference pathway through KEGG orthologs, so not all of it need apply to this organism.
Class: Metabolism > Lipid metabolism

## Reactions
* Palmitoyl-CoA => Hexadecanoic acid. Palmitoyl-CoA + H2O <=> CoA + Hexadecanoic acid (R01274, EC 3.1.2.2, 3.1.2.-). Catalysed by acyl-CoA thioesterase I: KS03_2323; acyl-CoA thioesterase: KS03_520.
* Stearoyl-CoA => Oleoyl-CoA. Stearoyl-CoA + 2 Ferrocytochrome b5 + Oxygen + 2 H+ <=> Oleoyl-CoA + 2 Ferricytochrome b5 + 2 H2O (R02222, EC 1.14.19.1). Catalysed by stearoyl-CoA desaturase (Delta-9 desaturase): KS03_325.
* Palmitoyl-CoA => Palmitoleoyl-CoA. Palmitoyl-CoA + 2 Ferrocytochrome b5 + Oxygen + 2 H+ <=> Palmitoleoyl-CoA + 2 Ferricytochrome b5 + 2 H2O (R12173, EC 1.14.19.1). Catalysed by stearoyl-CoA desaturase (Delta-9 desaturase): KS03_325.

## Compounds on the reference map, across all species
Palmitoyl-CoA; Arachidonate; Hexadecanoic acid; Stearoyl-CoA; Oleoyl-CoA; (9Z)-Octadecenoic acid; Oleoyl-[acyl-carrier protein]; Octadecanoic acid; Linoleate; Eicosanoyl-CoA; Linoleoyl-CoA; Arachidonyl-CoA; gamma-Linolenoyl-CoA; Dihomo-gamma-linolenate; 8,11,14-Eicosatrienoyl-CoA; Octadecanoyl-[acyl-carrier protein]; Hexadecanoyl-[acp]; Icosanoic acid; (6Z,9Z,12Z)-Octadecatrienoic acid; (9Z,12Z,15Z)-Octadecatrienoic acid; (5Z,8Z,11Z,14Z,17Z)-Icosapentaenoic acid; (4Z,7Z,10Z,13Z,16Z,19Z)-Docosahexaenoic acid; Docosanoic acid; Erucic acid; Tetracosanoic acid; (15Z)-Tetracosenoic acid; Linoleoyl-[acyl-carrier protein]; alpha-Linolenoyl-ACP; (9Z,12Z,15Z)-Octadecatrienoyl-CoA; (6Z,9Z,12Z,15Z)-Octadecatetraenoyl-CoA; (8Z,11Z,14Z,17Z)-Icosatetraenoyl-CoA; (5Z,8Z,11Z,14Z,17Z)-Icosapentaenoyl-CoA; (7Z,10Z,13Z,16Z,19Z)-Docosapentaenoyl-CoA; (9Z,12Z,15Z,18Z,21Z)-Tetracosapentaenoyl-CoA; (6Z,9Z,12Z,15Z,18Z,21Z)-Tetracosahexaenoyl-CoA; (4Z,7Z,10Z,13Z,16Z,19Z)-Docosahexaenoyl-CoA; (7Z,10Z,13Z,16Z)-Docosatetraenoyl-CoA; (9Z,12Z,15Z,18Z)-Tetracosatetraenoyl-CoA; (6Z,9Z,12Z,15Z,18Z)-Tetracosapentaenoyl-CoA; (4Z,7Z,10Z,13Z,16Z)-Docosapentaenoyl-CoA; (11Z,14Z,17Z)-Icosatrienoyl-CoA; (11Z,14Z)-Icosadienoyl-CoA; (7Z,10Z,13Z,16Z,19Z)-Docosapentaenoic acid; Icosatrienoic acid; Icosadienoic acid; Icosenoic acid; Adrenic acid; Docosanoyl-CoA; Tetracosanoyl-CoA; Icosenoyl-CoA; Docosenoyl-CoA; Tetracosenoyl-CoA; (13Z,16Z)-Docosadienoic acid; (13Z,16Z)-Docosadienoyl-CoA; Ximenoyl-CoA; Palmitoleoyl-CoA; Cerotoyl-CoA; Montanoyl-CoA; (6Z,9Z)-Octadecadienoyl-CoA; (8Z,11Z)-Icosadienoyl-CoA; (5Z,8Z,11Z)-Icosatrienoyl-CoA; (7Z,10Z,13Z)-Docosatrienoyl-CoA; Sapienoyl-CoA; cis-Vaccenoyl-CoA; Paullinoyl-CoA; (11Z,14Z,17Z,20Z,23Z)-Hexacosapentaenoyl-CoA; (13Z,16Z,19Z,22Z,25Z)-Octacosapentaenoyl-CoA; (8Z,11Z,14Z,17Z,20Z,23Z)-Hexacosahexaenoyl-CoA; (10Z,13Z,16Z,19Z,22Z,25Z)-Octacosahexaenoyl-CoA; (11Z,14Z,17Z,20Z)-Hexacosatetraenoyl-CoA; (13Z,16Z,19Z,22Z)-Octacosatetraenoyl-CoA; (8Z,11Z,14Z,17Z,20Z)-Hexacosapentaenoyl-CoA; (10Z,13Z,16Z,19Z,22Z)-Octacosapentaenoyl-CoA; (6Z,9Z)-Hexadecadienoyl-CoA
